Scerevisiae_iND750 (cnapy-org/metabolic-pathway-maps): Fatty acid activation
Organism: an organism or community that the file does not name
4 reactions.
The model file names no subsystems; reactions are grouped by the subsystem or pathway that their identifiers have in BiGG, VMH, KEGG or MetaCyc, so a group may be only a fragment of its pathway.

reaction | equation | compartment | EC | gene rule | PMID
FACOAL161: fatty-acid--CoA ligase (hexadecenoate) | ATP + CoA + Hexadecenoate (n-C16:1) <=> AMP + Hexadecenoyl-CoA (n-C16:1CoA) + Diphosphate | cytosol | - | - | -
FACOAL181: fatty-acid--CoA ligase (octadecenoate) | ATP + CoA + octadecenoate (n-C18:1) <=> AMP + Octadecenoyl-CoA (n-C18:1CoA) + Diphosphate | cytosol | - | - | -
FACOAL160: fatty-acid--CoA ligase (hexadecanoate) | ATP + CoA + Hexadecanoate (n-C16:0) <=> AMP + Palmitoyl-CoA (n-C16:0CoA) + Diphosphate | cytosol | 6.2.1.3 | - | -
FACOAL180: fatty-acid--CoA ligase (octadecanoate) | ATP + CoA + octadecanoate (n-C18:0) <=> AMP + Diphosphate + Stearoyl-CoA (n-C18:0CoA) | cytosol | 6.2.1.3 | - | -